One subsystem of C_difficile_630 (cumbof/muODE), a genome-scale metabolic model of an organism or community that the file does not name: 3 reactions and 1 gene.

1. 3-oxoadipate:NAD+ oxidoreductase, EC 1.3.1.32
   H+ + NADH + Maleylacetate -> NAD + 3-Oxoadipate  (cytosol)
   Genes: NC_009089_1_594

2. 3-oxoadipate:NADP+ oxidoreductase, EC 1.3.1.32
   H+ + NADPH + Maleylacetate -> NADP + 3-Oxoadipate  (cytosol)
   Genes: NC_009089_1_594

3. maleylacetate reductase, EC 1.3.1.32
   H+ + NADH + 5-Methylmaleylacetate -> NAD + 2-Methyl-3-oxoadipate  (cytosol)
   Genes: NC_009089_1_594

Subsystem: 4-sulfocatechol degradation